Tyrosine metabolism in Enterococcus phoeniculicola ATCC BAA-412
Subsystem of AGORA 1.03 Enterococcus phoeniculicola ATCC BAA-412, a genome-scale metabolic model of Enterococcus phoeniculicola ATCC BAA-412. It holds 4 reactions and 10 genes.

1. 3, 4-Dihydroxyphenylethyleneglycol:NAD+ Oxidoreductase, EC 1.1.1.1
   3,4-Dihydroxymandelaldehyde + H+ + NADH ⇌ 3,4-Dihydroxyphenylethyleneglycol + NAD+  (cytosol)
   Genes: g.30366.CDS.2774 or g.30366.CDS.277 or g.30366.CDS.3341 or g.30366.CDS.927 or g.30366.CDS.235

2. prephenate dehydrogenase, EC 1.3.1.12
   NAD+ + Prephenate → 3-(4-hydroxyphenyl)pyruvate + CO2 + NADH  (cytosol)
   Genes: 1158610.3.peg.1005

3. Tyrosine Transaminase, EC 2.6.1.1, 2.6.1.5, 2.6.1.57
   2-Oxoglutarate + L-tyrosine ⇌ 3-(4-hydroxyphenyl)pyruvate + L-glutamate(1-)  (cytosol)
   Genes: g.30366.CDS.1495 or g.30366.CDS.1205 or g.30366.CDS.2706

4. PrephenateNADP+ oxidoreductase(decarboxylating), EC 1.3.1.13
   NADP+ + Prephenate → 3-(4-hydroxyphenyl)pyruvate + CO2 + NADPH  (cytosol)
   Genes: g.30366.CDS.1245

Genes: g.30366.CDS.2774, g.30366.CDS.277, g.30366.CDS.3341, g.30366.CDS.927, g.30366.CDS.235, 1158610.3.peg.1005, g.30366.CDS.1245, g.30366.CDS.1495, g.30366.CDS.1205, g.30366.CDS.2706